# Cardiolipin Biosynthesis CL(i-15:0/16:0/a-17:0/21:0) (PW321629)

Organism: Mus musculus
Category: Metabolic
Propagated by homology from PW237767

## Description
Cardiolipin (CL) is an important component of the inner mitochondrial membrane where it constitutes about 20% of the total lipid composition. It is essential for the optimal function of numerous enzymes that are involved in mitochondrial energy metabolism (Wikipedia). Cardiolipin biosynthesis occurs mainly in the mitochondria, but there also exists an alternative synthesis route for CDP-diacylglycerol that takes place in the endoplasmic reticulum. This second route may supplement this pathway. All membrane-localized enzymes are coloured dark green in the image. First, dihydroxyacetone phosphate (or glycerone phosphate) from glycolysis is used by the cytosolic enzyme glycerol-3-phosphate dehydrogenase [NAD(+)] to synthesize sn-glycerol 3-phosphate. Second, the mitochondrial outer membrane enzyme glycerol-3-phosphate acyltransferase esterifies an acyl-group to the sn-1 position of sn-glycerol 3-phosphate to form 1-acyl-sn-glycerol 3-phosphate (lysophosphatidic acid or LPA). Third, the enzyme 1-acyl-sn-glycerol-3-phosphate acyltransferase converts LPA into phosphatidic acid (PA or 1,2-diacyl-sn-glycerol 3-phosphate) by esterifying an acyl-group to the sn-2 position of the glycerol backbone. PA is then transferred to the inner mitochondrial membrane to continue cardiolipin synthesis. Fourth, magnesium-dependent phosphatidate cytidylyltransferase catalyzes the conversion of PA into CDP-diacylglycerol. Fifth, CDP-diacylglycerol--glycerol-3-phosphate 3-phosphatidyltransferase synthesizes phosphatidylglycerophosphate (PGP). Sixth, phosphatidylglycerophosphatase and protein-tyrosine phosphatase dephosphorylates PGP to form phosphatidylglycerol (PG). Last, cardiolipin synthase catalyzes the synthesis of cardiolipin by transferring a phosphatidyl group from a second CDP-diacylglycerol to PG. It requires a divalent metal cation cofactor.

## Reactions among these elements
1. Dihydroxyacetone phosphate + NADH => Glycerol 3-phosphate + NAD; catalyst: Glycerol-3-phosphate dehydrogenase [NAD(+)], cytoplasmic (Gpd1)
2. Isopentadecanoyl-CoA + Glycerol 3-phosphate => Coenzyme A + LysoPA(i-15:0/0:0); catalyst: Glycerol-3-phosphate acyltransferase

## Proteins
Glycerol-3-phosphate dehydrogenase [NAD(+)], cytoplasmic (Gpd1, P13707); Glycerol-3-phosphate dehydrogenase [NAD(+)], cytoplasmic (Gpd1, Q5DTS5); 1-Acyl-sn-glycerol-3-phosphate acyltransferase epsilon (Agpat5, Q9D1E8); 1-acyl-sn-glycerol-3-phosphate acyltransferase epsilon (Agpat5, Q8CGN6); Phosphatidate cytidylyltransferase 2 (Cds2, Q99L43); Phosphatidate cytidylyltransferase 2 (Cds2, Q6NSU1); CDP-diacylglycerol--glycerol-3-phosphate 3-phosphatidyltransferase, mitochondrial (Pgs1, Q8BHF7); CDP-diacylglycerol--glycerol-3-phosphate 3-phosphatidyltransferase, mitochondrial (Pgs1, Q8R4R7); Phosphatidylglycerophosphatase and protein-tyrosine phosphatase 1 (Ptpmt1, Q66GT5); Phosphatidylglycerophosphatase and protein-tyrosine phosphatase 1 (Ptpmt1, Q9D622); Glycerol-3-phosphate acyltransferase; Cardiolipin synthase

## Genes in the diagram
Gpam, Crls1

## Metabolites
Coenzyme A; Cytidine monophosphate; Cytidine triphosphate; Dihydroxyacetone phosphate; Glycerol 3-phosphate; Hydrogen Ion; Isopentadecanoyl-CoA; LysoPA(i-15:0/0:0); NAD; NADH; PA(i-15:0/16:0); PG(16:0/16:0); Phosphate; Pyrophosphate; Water